Fructose and mannose metabolism in Heyndrickxia coagulans
Subsystem of 1398.0 (lanl/friendlyNets), a genome-scale metabolic model of Heyndrickxia coagulans. It holds 4 reactions and 3 genes.
The model file names no subsystems; reactions are grouped by the subsystem or pathway that their identifiers have in BiGG, VMH, KEGG or MetaCyc, so a group may be only a fragment of its pathway.

- L-Sorbose + Protein N-pros-phosphohistidine ⇌ L-Sorbose 1P + Protein histidine in the cytosol. Protein-N(pai)-phosphohistidine:sugar N(pai)-phosphotransferase (EC 2.7.1.69), encoded by QJE31502.1.
- ATP + D-fructose-1-phosphate → ADP + H+ + D-fructose-1,6-bisphosphate in the cytosol. ATP:D-fructose-1-phosphate 6-phosphotransferase (EC 2.7.1.56), encoded by QJE33165.1.
- D-fructose-1-phosphate ⇌ D-Glyceraldehyde + Glycerone-phosphate in the cytosol. D-Fructose 1-phosphate D-glyceraldehyde-3-phosphate-lyase (EC 4.1.2.13), encoded by QJE32138.1.
- D-mannose-6-phosphate → 6-O-phosphonato-beta-D-fructofuranose in the cytosol. D-mannose-6-phosphate aldose-ketose-isomerase (EC 5.3.1.8), no gene assigned.